One subsystem of EMBL GEMs Mogibacterium timidum ATCC 33093, a genome-scale metabolic model of Mogibacterium timidum ATCC 33093: 55 reactions and 30 genes.
The model file names no subsystems; reactions are grouped by the subsystem or pathway that their identifiers have in BiGG, VMH, KEGG or MetaCyc, so a group may be only a fragment of its pathway.

1. 2 Phosphoglycolate transport inout via proton symport
   H+ [extracellular space] + 2-Phosphoglycolate [extracellular space] ⇌ 2-Phosphoglycolate [cytosol] + H+ [cytosol]

2. L arabinitol transport via passive diffusion
   L Arabinitol [extracellular space] ⇌ L Arabinitol [cytosol]

3. 4 aminobenzoate extracellular to cytosol
   4-Aminobenzoate [extracellular space] ⇌ 4-Aminobenzoate [cytosol]

4. L-arabinose transport via proton symport
   L-Arabinose [extracellular space] + H+ [extracellular space] ⇌ L-Arabinose [cytosol] + H+ [cytosol]

5. L aspartate reversible transport via proton symport
   L-Aspartate [extracellular space] + H+ [extracellular space] ⇌ L-Aspartate [cytosol] + H+ [cytosol]
   Genes: WP_084645291.1

6. Cadmium transport out via ABC system, EC 3.6.3.46
   ATP [cytosol] + Cadmium [cytosol] + H2O [cytosol] → ADP [cytosol] + H+ [cytosol] + Phosphate [cytosol] + Cadmium [extracellular space]
   Genes: HMPREF0581_RS04285 [WP_009644305_1] or HMPREF0581_RS04670 [WP_036380846_1]

7. Cadminum transport out via antiport
   Cadmium [cytosol] + H+ [extracellular space] + Potassium [extracellular space] → H+ [cytosol] + Potassium [cytosol] + Cadmium [extracellular space]
   Genes: HMPREF0581_RS03070 [WP_036380399_1]

8. CMP transport inout via proton symport
   CMP [extracellular space] + H+ [extracellular space] ⇌ CMP [cytosol] + H+ [cytosol]

9. COAt
   CoA [extracellular space] ⇌ CoA [cytosol]

10. Cys Gly transport in via symport
   Cys-Gly [extracellular space] + H+ [extracellular space] → Cys-Gly [cytosol] + H+ [cytosol]

11. D-alanine transport via proton symport
   D-Alanine [extracellular space] + H+ [extracellular space] ⇌ D-Alanine [cytosol] + H+ [cytosol]
   Genes: HMPREF0581_RS03755 [WP_009643161_1] or HMPREF0581_RS00330 [WP_009643779_1] or HMPREF0581_RS03095 [WP_009643909_1]

12. Dodecanoate transport via proton symport
   Dodecanoate (n-C12:0) [periplasm] + H+ [periplasm] → Dodecanoate (n-C12:0) [cytosol] + H+ [cytosol]

13. D-serine transport via proton symport
   H+ [extracellular space] + D-Serine [extracellular space] ⇌ H+ [cytosol] + D-Serine [cytosol]
   Genes: HMPREF0581_RS03095 [WP_009643909_1]

14. Fructose 6 phosphate transport via phosphate antiport
   2 Phosphate [cytosol] + D-Fructose 6-phosphate [extracellular space] → D-Fructose 6-phosphate [cytosol] + 2 Phosphate [extracellular space]

15. Iron (II) transport via ABC system
   ATP [cytosol] + H2O [cytosol] + Fe2+ [extracellular space] → ADP [cytosol] + Fe2+ [cytosol] + H+ [cytosol] + Phosphate [cytosol]
   Genes: obgE [WP_009644854_1] or feoB [WP_036381865_1] or (HMPREF0581_RS02155 [WP_009643959_1] and HMPREF0581_RS03115 [WP_036380409_1]) or (feoB [WP_036381865_1] and HMPREF0581_RS07245 [WP_036381889_1])

16. Iron (III) transport via ABC system, EC 3.6.3.30
   ATP [cytosol] + H2O [cytosol] + Fe3+ [extracellular space] → ADP [cytosol] + Fe3+ [cytosol] + H+ [cytosol] + Phosphate [cytosol]
   Genes: HMPREF0581_RS02155 [WP_009643959_1] and HMPREF0581_RS03115 [WP_036380409_1]

17. Glucose 1 phosphate transport via phosphate antiport
   2 Phosphate [cytosol] + D-Glucose 1-phosphate [extracellular space] → D-Glucose 1-phosphate [cytosol] + 2 Phosphate [extracellular space]

18. D galactose transport in via proton symport
   D-Galactose [extracellular space] + H+ [extracellular space] → D-Galactose [cytosol] + H+ [cytosol]

19. D-glucuronate transport via proton symport, reversible
   D-Glucuronate [extracellular space] + H+ [extracellular space] ⇌ D-Glucuronate [cytosol] + H+ [cytosol]

20. L-glutamate transport via ABC system, EC 3.6.3.21
   ATP [cytosol] + H2O [cytosol] + L-Glutamate [extracellular space] → ADP [cytosol] + L-Glutamate [cytosol] + H+ [cytosol] + Phosphate [cytosol]
   Genes: HMPREF0581_RS03935 [WP_009643795_1] and HMPREF0581_RS03930 [WP_036380612_1]

21. L glutamate transport via proton symport  reversible
   L-Glutamate [extracellular space] + H+ [extracellular space] ⇌ L-Glutamate [cytosol] + H+ [cytosol]
   Genes: WP_084645291.1

22. Glycine betaine transport via proton symport, reversible
   Glycine betaine [extracellular space] + H+ [extracellular space] ⇌ Glycine betaine [cytosol] + H+ [cytosol]

23. Hexadecanoate transport via proton symport
   H+ [periplasm] + Hexadecanoate (n-C16:0) [periplasm] → H+ [cytosol] + Hexadecanoate (n-C16:0) [cytosol]

24. L histidine reversible transport via proton symport
   H+ [extracellular space] + L-Histidine [extracellular space] ⇌ H+ [cytosol] + L-Histidine [cytosol]

25. Ydroxyphenylacetate transport in via proton symporter
   H+ [extracellular space] + 4-Hydroxyphenylacetate [extracellular space] ⇌ H+ [cytosol] + 4-Hydroxyphenylacetate [cytosol]

26. Indoleacetaldehyde transport  extracellular
   Indole 3 acetaldehyde [cytosol] ⇌ Indole 3 acetaldehyde [extracellular space]

27. L isoleucine reversible transport via proton symport
   H+ [extracellular space] + L-Isoleucine [extracellular space] ⇌ H+ [cytosol] + L-Isoleucine [cytosol]
   Genes: brnQ [WP_051426908_1]

28. L leucine reversible transport via proton symport
   H+ [extracellular space] + L-Leucine [extracellular space] ⇌ H+ [cytosol] + L-Leucine [cytosol]
   Genes: brnQ [WP_051426908_1]

29. Malate HNa lactate antiporter
   L-Lactate [cytosol] + Sodium [cytosol] + 2 H+ [extracellular space] + L-Malate [extracellular space] → 2 H+ [cytosol] + L-Malate [cytosol] + L-Lactate [extracellular space] + Sodium [extracellular space]
   Genes: nhaC [WP_009643268_1]

30. MAN1P transport inout via proton symport
   H+ [extracellular space] + D-Mannose 1-phosphate [extracellular space] ⇌ H+ [cytosol] + D-Mannose 1-phosphate [cytosol]

31. L-methionine transport via ABC system
   ATP [cytosol] + H2O [cytosol] + L-Methionine [extracellular space] → ADP [cytosol] + H+ [cytosol] + L-Methionine [cytosol] + Phosphate [cytosol]

32. Magnesium transport in/out via permease (no H+)
   Magnesium [extracellular space] → Magnesium [cytosol]
   Genes: mgtE [WP_009643821_1]

33. Nitrate transport in via proton symport
   H+ [extracellular space] + Nitrate [extracellular space] → H+ [cytosol] + Nitrate [cytosol]

34. Octadecanoate transport via proton symport
   H+ [periplasm] + Octadecanoate (n-C18:0) [periplasm] → H+ [cytosol] + Octadecanoate (n-C18:0) [cytosol]

35. Octadecenoate transport via proton symport
   H+ [periplasm] + Octadecenoate (n-C18:1) [periplasm] → H+ [cytosol] + Octadecenoate (n-C18:1) [cytosol]

36. Phosphate transport in/out via three Na+ symporter
   3 Sodium [extracellular space] + Phosphate [extracellular space] → 3 Sodium [cytosol] + Phosphate [cytosol]
   Genes: HMPREF0581_RS04245 [WP_036380662_1]

37. Nicotinamide riboside transport into periplasm
   N Ribosylnicotinamide C11H15N2O5 [extracellular space] → N Ribosylnicotinamide C11H15N2O5 [periplasm]

38. Nicotinamide riboside transport
   N Ribosylnicotinamide C11H15N2O5 [periplasm] → N Ribosylnicotinamide C11H15N2O5 [cytosol]

39. Ferredoxin:NAD oxidoreductase ( 2 protons traslocation)
   3 H+ [cytosol] + NAD+ [cytosol] + Ferredoxin (reduced form 4:2) [cytosol] → NADH [cytosol] + 2 H+ [extracellular space] + Ferredoxin (oxidized form 4:2) [cytosol]
   Genes: HMPREF0581_RS00345 [WP_009643731_1] and HMPREF0581_RS00360 [WP_009643736_1] and rsxC [WP_009643745_1] and rsxE [WP_009643760_1] and HMPREF0581_RS00355 [WP_009643771_1] and HMPREF0581_RS00340 [WP_009643774_1]

40. Sulfate transport in via proton symport
   H+ [extracellular space] + Sulfate [extracellular space] → H+ [cytosol] + Sulfate [cytosol]
   Genes: HMPREF0581_RS01155 [WP_051426874_1]

41. Sulfur diffusion
   Sulfur [extracellular space] ⇌ Sulfur [cytosol]
   Genes: none (spontaneous)

42. Succinate efflux via proton symport
   H+ [cytosol] + Succinate [cytosol] → H+ [extracellular space] + Succinate [extracellular space]

43. Sulfate transport via ABC system, EC 3.6.3.25
   ATP [cytosol] + H2O [cytosol] + Sulfate [extracellular space] → ADP [cytosol] + H+ [cytosol] + Phosphate [cytosol] + Sulfate [cytosol]
   Genes: HMPREF0581_RS01155 [WP_051426874_1]

44. Thymine transport inout via proton symport
   H+ [extracellular space] + Thymine [extracellular space] ⇌ H+ [cytosol] + Thymine [cytosol]

45. L tryptophan reversible transport via proton symport
   H+ [extracellular space] + L-Tryptophan [extracellular space] ⇌ H+ [cytosol] + L-Tryptophan [cytosol]

46. Thiosulfate transport via ABC system, EC 3.6.3.25
   ATP [cytosol] + H2O [cytosol] + Thiosulfate [extracellular space] → ADP [cytosol] + H+ [cytosol] + Phosphate [cytosol] + Thiosulfate [cytosol]
   Genes: HMPREF0581_RS01155 [WP_051426874_1]

47. Tetradecanoate transport via proton symport
   H+ [periplasm] + Tetradecanoate (n-C14:0) [periplasm] → H+ [cytosol] + Tetradecanoate (n-C14:0) [cytosol]

48. UMP transport in via proton symport
   H+ [extracellular space] + UMP [extracellular space] ⇌ H+ [cytosol] + UMP [cytosol]

49. Uracil transport in via proton symport
   H+ [extracellular space] + Uracil [extracellular space] → H+ [cytosol] + Uracil [cytosol]
   Genes: HMPREF0581_RS01560 [WP_084645303_1]

50. L valine reversible transport via proton symport
   H+ [extracellular space] + L-Valine [extracellular space] ⇌ H+ [cytosol] + L-Valine [cytosol]
   Genes: brnQ [WP_051426908_1]

51. Zinc transport out via antiport
   Zinc [cytosol] + H+ [extracellular space] + Potassium [extracellular space] → H+ [cytosol] + Potassium [cytosol] + Zinc [extracellular space]
   Genes: HMPREF0581_RS03070 [WP_036380399_1]

52. Cobalt transport via ABC system
   ATP [cytosol] + H2O [cytosol] + Co2+ [extracellular space] → ADP [cytosol] + Co2+ [cytosol] + H+ [cytosol] + Phosphate [cytosol]
   Genes: HMPREF0581_RS00645 [WP_009643835_1] and HMPREF0581_RS00650 [WP_036379411_1] and HMPREF0581_RS00655 [WP_036379414_1]

53. Cobalt (Co+2) transport via diffusion (extracellular to cytoplasm)
   Co2+ [cytosol] ⇌ Co2+ [extracellular space]

54. Copper transport via ABC system, EC 3.6.3.4
   ATP [cytosol] + H2O [cytosol] + Cu2+ [extracellular space] → ADP [cytosol] + Cu2+ [cytosol] + H+ [cytosol] + Phosphate [cytosol]
   Genes: HMPREF0581_RS04670 [WP_036380846_1]

55. Copper export via ATPase, EC 3.6.3.4
   ATP [cytosol] + Cu2+ [cytosol] + H2O [cytosol] → ADP [cytosol] + H+ [cytosol] + Phosphate [cytosol] + Cu2+ [extracellular space]
   Genes: HMPREF0581_RS04670 [WP_036380846_1] or HMPREF0581_RS07200 [WP_036381845_1]

Genes: WP_084645291.1, HMPREF0581_RS04285, HMPREF0581_RS04670, HMPREF0581_RS03070, HMPREF0581_RS00645, HMPREF0581_RS00650, HMPREF0581_RS00655, HMPREF0581_RS07200, HMPREF0581_RS03755, HMPREF0581_RS00330, HMPREF0581_RS03095, obgE, feoB, HMPREF0581_RS02155, HMPREF0581_RS03115, HMPREF0581_RS07245, HMPREF0581_RS03935, HMPREF0581_RS03930, brnQ, nhaC, mgtE, HMPREF0581_RS04245, HMPREF0581_RS00345, HMPREF0581_RS00360, rsxC, rsxE, HMPREF0581_RS00355, HMPREF0581_RS00340, HMPREF0581_RS01155, HMPREF0581_RS01560

Subsystem: Transport